Monoterpenoid biosynthesis in Helicobacter pylori oki422
Subsystem of 1382924.3 (emmamglass/PATHGENN), a genome-scale metabolic model of Helicobacter pylori oki422. It holds 3 reactions and 1 gene.
The model file names no subsystems; reactions are grouped by the subsystem or pathway that their identifiers have in BiGG, VMH, KEGG or MetaCyc, so a group may be only a fragment of its pathway.

reaction | equation | compartment | EC | gene rule | PMID
rxn01786_c: (-)-Limonene,NADPH:oxygen oxidoreductase (6-hydroxylating) | Limonene + NADPH + O2 + H+ => (-)-trans-Carveol + H2O + NADP | cytosol | 1.14.13.48 | ag:AAC25032 | -
rxn19263_c: Carveol Dehydrogenase | NADP + (-)-trans-Carveol <=> Carvol + NADPH + H+ | cytosol | 1.1.1.243 | ag:AAC25032 | -
rxn01788_c: (-)-Limonene,NADPH:oxygen oxidoreductase (7-hydroxylating) | NADPH + O2 + H+ + Limonene => Perillyl alcohol + H2O + NADP | cytosol | 1.14.13.49 | ag:AAC25032 | -